SRR9220659.asm1 (Gibbons-Lab/2021_microbiome_course_data): Threonine and Lysine Metabolism
Organism: an organism or community that the file does not name
18 reactions and 32 genes.
The model file names no subsystems; reactions are grouped by the subsystem or pathway that their identifiers have in BiGG, VMH, KEGG or MetaCyc, so a group may be only a fragment of its pathway.

1. Aminopropanol dehydrogenase reversible (APPLDHr), EC 1.1.1.75, 2.3.1.37
   Aminoacetone + H+ + NADH ⇌ 1-Aminopropan-2-ol + NAD+  (cytosol)
   Genes: k141_89_116

2. Aspartate kinase (ASPK), EC 2.7.2.4
   L-Aspartate + ATP ⇌ 4-Phospho-L-aspartate + ADP  (cytosol)
   Genes: k141_133_20 or k141_50_169 or k141_89_109

3. Aspartate-semialdehyde dehydrogenase (ASAD), EC 1.2.1.11
   L-Aspartate 4-semialdehyde + NADP+ + Phosphate ⇌ 4-Phospho-L-aspartate + H+ + NADPH  (cytosol)
   Genes: k141_155_64 or k141_43_118

4. L-allo-threonine dehydrogenase (ATHRDHr), EC 1.1.1.381
   L-Allo-threonine + NADP+ ⇌ L-2-Amino-3-oxobutanoate + H+ + NADPH  (cytosol)
   Genes: k141_115_8

5. Homoserine dehydrogenase (NADPH) (HSDy), EC 1.1.1.3
   L-Homoserine + NADP+ ⇌ L-Aspartate 4-semialdehyde + H+ + NADPH  (cytosol)
   Genes: k141_50_169 or k141_89_109

6. Dihydrodipicolinate synthase (DHDPS)
   L-Aspartate 4-semialdehyde + Pyruvate → 2,3-Dihydrodipicolinate + 2 H2O + H+  (cytosol)
   Genes: k141_138_30 or k141_17_12

7. Dihydrodipicolinate reductase (NADPH) (DHDPRy), EC 1.3.1.26
   2,3-Dihydrodipicolinate + H+ + NADPH → NADP+ + 2,3,4,5-Tetrahydrodipicolinate  (cytosol)
   Genes: k141_50_197

8. Tetrahydrodipicolinate succinylase (THDPS), EC 2.3.1.117
   H2O + Succinyl-CoA + 2,3,4,5-Tetrahydrodipicolinate → CoA + N-Succinyl-2-L-amino-6-oxoheptanedioate  (cytosol)
   Genes: k141_50_327 or k141_87_54

9. Succinyldiaminopimelate transaminase (SDPTA), EC 2.6.1.17
   2-Oxoglutarate + N-Succinyl-LL-2,6-diaminoheptanedioate ⇌ L-Glutamate + N-Succinyl-2-L-amino-6-oxoheptanedioate  (cytosol)
   Genes: k141_155_18 or k141_172_336 or k141_193_137 or k141_213_109 or k141_25_52 or k141_43_192 or k141_98_132

10. Homoserine kinase (HSK), EC 2.7.1.39
   ATP + L-Homoserine → ADP + H+ + O-Phospho-L-homoserine  (cytosol)
   Genes: k141_50_170

11. Threonine synthase (THRS), EC 4.2.3.1
   H2O + O-Phospho-L-homoserine → Phosphate + L-Threonine  (cytosol)
   Genes: k141_50_171

12. Threonine aldolase (THRA), EC 4.1.2.48, 4.1.2.5
   L-Threonine → Acetaldehyde + Glycine  (cytosol)
   Genes: k141_1_103 or k141_213_75

13. Phospho-L-threonine phosphatase (periplasmic) (PTHRpp), EC 3.1.3
   H2O + L-Threonine O-3-phosphate → Phosphate + L-Threonine  (periplasm)
   Genes: k141_133_50 or k141_87_130

14. Succinyl-diaminopimelate desuccinylase (SDPDS), EC 3.5.1.18
   H2O + N-Succinyl-LL-2,6-diaminoheptanedioate → LL-2,6-Diaminoheptanedioate + Succinate  (cytosol)
   Genes: k141_138_37 or k141_172_113

15. Diaminopimelate epimerase (DAPE), EC 5.1.1.7
   LL-2,6-Diaminoheptanedioate ⇌ Meso-2,6-Diaminoheptanedioate  (cytosol)
   Genes: k141_63_41

16. Diaminopimelate decarboxylase (DAPDC), EC 4.1.1.20
   Meso-2,6-Diaminoheptanedioate + H+ → CO2 + L-Lysine  (cytosol)
   Genes: k141_172_162

17. Lysine decarboxylase (LYSDC), EC 4.1.1.18
   H+ + L-Lysine → 1,5-Diaminopentane + CO2  (cytosol)
   Genes: k141_133_108 or k141_133_123 or k141_50_348

18. L-allo-Threonine Aldolase (THRA2)
   L-Allo-threonine → Acetaldehyde + Glycine  (cytosol)
   Genes: k141_1_103 or k141_213_75